KBase model GCF_000747315.1: Alanine, aspartate and glutamate metabolism
Organism: Corynebacterium ureicelerivorans
11 reactions and 12 genes.
The model file names no subsystems; reactions are grouped by the subsystem or pathway that their identifiers have in BiGG, VMH, KEGG or MetaCyc, so a group may be only a fragment of its pathway.

1. Succinate-semialdehyde:NAD+ oxidoreductase, EC 1.2.1.16, 1.2.1.24
   H2O + NAD + 4-Oxobutanoate -> NADH + Succinate + 2 H+  (cytosol)
   Genes: CUREI_RS08125 and CUREI_RS02785

2. 2-(Nomega-L-arginino)succinate arginine-lyase (fumarate-forming), EC 4.3.2.1
   L-Argininosuccinate <-> L-Arginine + Fumarate  (cytosol)
   Genes: CUREI_RS05620

3. L-Aspartate ammonia-lyase, EC 3.5.1.38, 4.3.1.1
   L-Aspartate <-> NH3 + Fumarate  (cytosol)
   Genes: CUREI_RS06010

4. L-glutamine:D-fructose-6-phosphate isomerase (deaminating), EC 2.6.1.16
   L-Glutamine + D-fructose-6-phosphate <-> L-Glutamate + D-Glucosamine phosphate  (cytosol)
   Genes: CUREI_RS01580

5. L-Glutamate:ammonia ligase (ADP-forming), EC 6.3.1.2
   ATP + NH3 + L-Glutamate -> ADP + Phosphate + L-Glutamine + H+  (cytosol)
   Genes: CUREI_RS08020 and CUREI_RS07970

6. L-Glutamine amidohydrolase, EC 3.5.1.2, 3.5.1.38, 6.3.5.4
   H2O + L-Glutamine -> NH3 + L-Glutamate  (cytosol)
   Genes: CUREI_RS00255

7. L-Glutamate:NADP+ oxidoreductase (deaminating), EC 1.4.1.3, 1.4.1.4
   H2O + NADP + L-Glutamate <-> NADPH + NH3 + 2-Oxoglutarate + H+  (cytosol)
   Genes: CUREI_RS07460

8. L-Aspartate:2-oxoglutarate aminotransferase, EC 2.6.1.1
   2-Oxoglutarate + L-Aspartate <-> L-Glutamate + Oxaloacetate  (cytosol)
   Genes: CUREI_RS05965

9. L-aspartate:L-glutamine amido-ligase (AMP-forming), EC 6.3.5.4
   H2O + ATP + L-Aspartate + L-Glutamine -> PPi + AMP + L-Glutamate + 2 H+ + L-Asparagine  (cytosol)

10. L-Asparagine amidohydrolase, EC 3.5.1.1, 3.5.1.38
   H2O + L-Asparagine -> NH3 + L-Aspartate  (cytosol)
   Genes: CUREI_RS07665

11. L-Citrulline:L-aspartate ligase (AMP-forming), EC 6.3.4.5
   ATP + L-Aspartate + Citrulline <-> PPi + AMP + 2 H+ + L-Argininosuccinate  (cytosol)
   Genes: CUREI_RS05615